A KEGG organism pathway
Organism: Klebsiella pneumoniae subsp. pneumoniae NTUH-K2044 (serotype K1) (Prokaryotes > Bacteria > Enterobacteria > Klebsiella)
The steps and any description are KEGG's general ones. This genome's genes are matched to them by orthology.

## Reaction sequence 1
1. Sulfate <=> Adenylyl sulfate. ATP + Sulfate <=> Diphosphate + Adenylyl sulfate (R00529, EC 2.7.7.4). Catalysed by sulfate adenylyltransferase subunit 1: cysN (KP1_4383); sulfate adenylyltransferase subunit 2: cysD (KP1_4384).
2. Adenylyl sulfate => 3'-Phosphoadenylyl sulfate. ATP + Adenylyl sulfate <=> ADP + 3'-Phosphoadenylyl sulfate (R00509, EC 2.7.1.25). Catalysed by adenylylsulfate kinase: cysC (KP1_4382).
3. 3'-Phosphoadenylyl sulfate => Sulfite. Thioredoxin + 3'-Phosphoadenylyl sulfate <=> Thioredoxin disulfide + Sulfite + Adenosine 3',5'-bisphosphate (R02021, EC 1.8.4.8). Catalysed by phosphoadenosine phosphosulfate reductase: cysH (KP1_4387).
4. Sulfite <=> Hydrogen sulfide. Hydrogen sulfide + 3 NADP+ + 3 H2O <=> Sulfite + 3 NADPH + 3 H+ (R00858, EC 1.8.1.2). Catalysed by sulfite reductase (NADPH) flavoprotein alpha-component: cysJ (KP1_4389); sulfite reductase (NADPH) hemoprotein beta-component: cysI (KP1_4388).

## Reaction sequence 2
1. L-Serine => O-Acetyl-L-serine. L-Serine + Acetyl-CoA <=> O-Acetyl-L-serine + CoA (R00586, EC 2.3.1.30). Catalysed by serine O-acetyltransferase: cysE (KP1_5300).
2. O-Acetyl-L-serine + Hydrogen sulfide => L-Cysteine. O-Acetyl-L-serine + Hydrogen sulfide <=> L-Cysteine + Acetate (R00897, EC 2.5.1.47). Catalysed by cysteine synthase: cysK (KP1_4008), KP1_1280.

## Further reactions
* 3-(Methylthio)propanoate => 3-(Methylthio)propanoyl-CoA. ATP + 3-(Methylthio)propanoate + CoA <=> AMP + Diphosphate + 3-(Methylthio)propanoyl-CoA (R10820, EC 6.2.1.44). Catalysed by 3-(methylthio)propionyl---CoA ligase: KP1_2124.
* 3'-Phosphoadenylyl sulfate => Adenylyl sulfate. 3'-Phosphoadenylyl sulfate + H2O <=> Adenylyl sulfate + Orthophosphate (R00508, EC 3.1.3.7). Catalysed by 3'(2'), 5'-bisphosphate nucleotidase: KP1_0484.
* O-Succinyl-L-homoserine + Hydrogen sulfide => Succinate + L-Homocysteine. O-Succinyl-L-homoserine + Hydrogen sulfide <=> L-Homocysteine + Succinate (R01288, EC 2.5.1.48). Catalysed by cystathionine gamma-synthase: metB (KP1_0095).
* Dimethyl sulfoxide => Dimethyl sulfide. Dimethyl sulfide + Menaquinone + H2O <=> Dimethyl sulfoxide + Menaquinol (R09501, EC 1.8.5.3). Catalysed by anaerobic dimethyl sulfoxide reductase subunit A: dmsA (KP1_1895); anaerobic dimethyl sulfoxide reductase subunit B: dmsB (KP1_2602), dmsB (KP1_1897); anaerobic dimethyl sulfoxide reductase subunit C: dmsC (KP1_1898).
* Thiosulfate => Sulfite. Thiosulfate + Cyanide ion <=> Sulfite + Thiocyanate (R01931, EC 2.8.1.1). Catalysed by thiosulfate/3-mercaptopyruvate sulfurtransferase: sseA (KP1_4103); thiosulfate sulfurtransferase: glpE (KP1_5125).
* L-Homoserine => O-Succinyl-L-homoserine. Succinyl-CoA + L-Homoserine <=> CoA + O-Succinyl-L-homoserine (R01777, EC 2.3.1.46). Catalysed by homoserine O-succinyltransferase/O-acetyltransferase: metA (KP1_0251).
* Taurine => Sulfite. Taurine + 2-Oxoglutarate + Oxygen <=> Sulfite + Aminoacetaldehyde + Succinate + CO2 (R05320, EC 1.14.11.17). Catalysed by taurine dioxygenase: tauD (KP1_1173).
* Alkanesulfonate => Sulfite. Alkanesulfonate + Reduced FMN + Oxygen <=> Aldehyde + FMN + Sulfite + H2O (R07210, EC 1.14.14.5). Catalysed by FMN reductase: KP1_4217, ssuE (KP1_1944); alkanesulfonate monooxygenase: KP1_4426, KP1_3205, ssuD (KP1_1942).
* Methanesulfonic acid => Sulfite. Methanesulfonic acid + Reduced FMN + Oxygen <=> FMN + Sulfite + H2O + Formaldehyde (R10206, EC 1.14.14.34, 1.14.14.5). Catalysed by FMN reductase: KP1_4217, ssuE; alkanesulfonate monooxygenase: KP1_4426, KP1_3205, ssuD.

## Other genes on the map
* cysP (KP1_4021): sulfate/thiosulfate transport system thiosulfate-binding component [K02048]
* sbp (KP1_5365): periplasmic sulfate-binding protein [K23163]
* cysT (KP1_4020): sulfate/thiosulfate transport system permease component [K02046]
* cysW (KP1_4019): sulfate/thiosulfate transport system permease component [K02047]
* cysA (KP1_4018): ATP-binding component of sulfate permease A protein [K02045; EC 7.3.2.3]
* tauA (KP1_1169): taurine transport system periplasmic binding component [K15551]
* tauC (KP1_1172): taurine transport system permease component [K15552]
* tauB (KP1_1171): taurine transport system ATP-binding component [K10831; EC 7.6.2.7]
* ssuA (KP1_4418): sulfonate ABC transport system periplasmic sulfonate-binding component [K15553]
* KP1_3203: putative ABC-type transport system periplasmic component [K15553]
* ssuA (KP1_1943): putative aliphatic sulfonates transporter periplasmic binding protein [K15553]
* KP1_3202: putative ABC-type taurine transport system periplasmic binding component [K15553]
* ssuC (KP1_1941): putative aliphatic sulfonates transporter permease component [K15554]
* KP1_3199: putative ABC-type transport system permease component [K15554]
* ssuB (KP1_1940): putative aliphatic sulfonates transporter ATP-binding component [K15555; EC 7.6.2.14]
* KP1_3198: putative ABC-type transport system ATPase component [K15555; EC 7.6.2.14]

The pathway described above: Sulfur metabolism - Klebsiella pneumoniae subsp. pneumoniae NTUH-K2044 (serotype K1)
KEGG pathway kpu00920
Class: Metabolism > Energy metabolism

Sulfur is an essential element for life and the metabolism of organic sulfur compounds plays an important role in the global sulfur cycle. Sulfur occurs in various oxidation states ranging from +6 in sulfate to -2 in sulfide (H2S). Sulfate reduction can occur in both an energy consuming assimilatory pathway and an energy producing dissimilatory pathway. The assimilatory pathway, which is found in a wide range of organisms, produces reduced sulfur compounds for the biosynthesis of S-containing amino acids and does not lead to direct excretion of sulfide. In the dissimilatory pathway, which is restricted to obligatory anaerobic bacterial and archaeal lineages, sulfate (or sulfur) is the terminal electron acceptor of the respiratory chain producing large quantities of inorganic sulfide. Both pathways start from the activation of sulfate by reaction with ATP to form adenylyl sulfate (APS). In the assimilatory pathway APS is converted to 3'-phosphoadenylyl sulfate (PAPS) and then reduced to sulfite, and sulfite is further reduced to sulfide by the assimilatory sulfite reductase. In the dissimilatory pathway APS is directly reduced to sulfite, and sulfite is further reduced to sulfide by the dissimilatory sulfite reductase. The capacity for oxidation of sulfur is quite widespread among bacteria and archaea, comprising phototrophs and chemolithoautotrophs. The SOX (sulfur-oxidation) system is a well-known sulfur oxidation pathway and is found in both photosynthetic and non-photosynthetic sulfur-oxidizing bacteria. Green sulfur bacteria and purple sulfur bacteria carry out anoxygenic photosynthesis with reduced sulfur compounds such as sulfide and elemental sulfur, as well as thiosulfate (in some species with the SOX system), as the electron donor for photoautotrophic growth. In some chemolithoautotrophic sulfur oxidizers (such as Thiobacillus denitrificans), it has been suggested that dissimilatory sulfur reduction enzymes operate in the reverse direction, forming a sulfur oxidation pathway from sulfite to APS and then to sulfate.

## Modules complete in this genome
* Cysteine biosynthesis, serine => cysteine (M00021)
* Assimilatory sulfate reduction, sulfate => H2S (M00176)
